AGORA2 Staphylococcus aureus HI111: Pyruvate metabolism
Organism: Staphylococcus aureus HI111
22 reactions and 26 genes.

1. aldehyde dehydrogenase (aminoacetaldehyde, nad[c]) (AACGLYDH), EC 1.2.1.3
   Aminoacetaldehyde + H2O + NAD+ <=> Glycine + 2 H+ + NADH  (cytosol)
   Genes: SW9_RS12325 or SW9_RS13235

2. acetoin dehydrogenase (ACTD), EC 1.1.1.5
   (R)-Acetoin + NAD+ => Diacetyl + H+ + NADH  (cytosol)
   Genes: SW9_RS16635

3. 2-Oxogluterate synthase (AKGS), EC 1.2.4.2, 1.8.1.4, 2.3.1.61
   CO2 + NADH + Succinyl-CoA => 2-Oxoglutarate + CoA + NAD+  (cytosol)
   Genes: SW9_RS09390 or SW9_RS09385

4. alcohol dehydrogenase (glycerol) (ALCD19), EC 1.1.1.1
   D-Glyceraldehyde + H+ + NADH <=> Glycerol + NAD+  (cytosol)
   Genes: SW9_RS16750 or SW9_RS05690

5. Dihydroxyacetone phosphotransferase (DHAPT), EC 2.7.1.121
   glycerone + Phosphoenolpyruvate => Dihydroxyacetone phosphate + Pyruvate  (cytosol)
   Genes: SW9_RS05995 or SW9_RS05995 or SW9_RS05990 or SW9_RS05985

6. D-Lactate Dehydrogenase (LDH_D), EC 1.1.1.28
   D-lactate + NAD+ <=> H+ + NADH + Pyruvate  (cytosol)
   Genes: SW9_RS15230 or SW9_RS15415

7. pyruvate formate lyase (PFL), EC 2.3.1.54
   CoA + Pyruvate => Acetyl-CoA + Formate  (cytosol)
   Genes: SW9_RS17095 or SW9_RS17100

8. acetaldehyde dehydrogenase (acetylating) (ACALD), EC 1.2.1.10
   Acetaldehyde + CoA + NAD+ <=> Acetyl-CoA + H+ + NADH  (cytosol)
   Genes: SW9_RS16750

9. Acetyl-CoA:carbon-dioxide ligase (ADP-forming) (ACCOACL), EC 6.4.1.2
   Acetyl-CoA + Carboxybiotin-carboxyl-carrier protein => Holocarboxylase (biotin covalent bound to Lys residue of apoC) + Malonyl-CoA  (cytosol)
   Genes: SW9_RS11045 and SW9_RS11050

10. phosphotransacetylase (PTAr), EC 2.3.1.8
   Acetyl-CoA + phosphate <=> Acetyl phosphate + CoA  (cytosol)
   Genes: SW9_RS05565

11. acetate kinase (ACKr), EC 2.7.2.1
   Acetate + ATP <=> Acetyl phosphate + ADP  (cytosol)
   Genes: SW9_RS11100

12. acylphosphatase (2) (ACYP_2), EC 3.6.1.7
   Acetyl phosphate + H2O => Acetate + H+ + phosphate  (cytosol)
   Genes: SW9_RS09340

13. pyruvate oxidase (POX), EC 1.2.2.2
   H2O + Pyruvate + Ubiquinone-8 => Acetate + CO2 + Ubiquinol-8  (cytosol)
   Genes: SW9_RS15310 or SW9_RS15310

14. pyruvate decarboxylase (PYRDC), EC 4.1.1.1
   H+ + Pyruvate => Acetaldehyde + CO2  (cytosol)
   Genes: SW9_RS16940

15. Hydroxyacylglutathione Hydrolase (GLYOX), EC 3.1.2.6
   H2O + (R)-S-lactoylglutathionate(1-) => Reduced glutathione + H+ + D-lactate  (cytosol)
   Genes: SW9_RS10340

16. D-Lactate dehydrogenase irreversible (D_LACD), EC 1.1.2.4, 1.1.2.5
   2 Ferricytochrome c + D-lactate => 2 Ferrocytochrome C + 2 H+ + Pyruvate  (cytosol)
   Genes: SW9_RS15230 or SW9_RS15415

17. D-lactate dehydrogenase (LDH_D2), EC 1.1.2.4
   D-lactate + Ubiquinone-8 => Pyruvate + Ubiquinol-8  (cytosol)
   Genes: SW9_RS15230 or SW9_RS15415

18. Lactaldehyde Dehydrogenase (LCADi), EC 1.2.1.22
   H2O + (S)-lactaldehyde + NAD+ => 2 H+ + L-lactate + NADH  (cytosol)
   Genes: SW9_RS16840

19. L-Lactate dehydrogenase, irreversible (L_LACD)
   2 Ferricytochrome c + L-lactate => 2 Ferrocytochrome C + 2 H+ + Pyruvate  (cytosol)
   Genes: SW9_RS17170 or SW9_RS15615

20. L-Lactate dehydrogenase (ubiquinone) (L_LACD2), EC 1.1.2.3
   L-lactate + Ubiquinone-8 => Pyruvate + Ubiquinol-8  (cytosol)
   Genes: SW9_RS17170 or SW9_RS15615

21. L-Lactate dehydrogenase (menaquinone) (L_LACD3), EC 1.1.2.3
   L-lactate + Menaquinone 8 => Menaquinol 8 + Pyruvate  (cytosol)
   Genes: SW9_RS15615 or SW9_RS17170

22. Malic Enzyme (NADP) (ME2), EC 1.1.1.40
   L-malate + NADP+ => CO2 + NADPH + Pyruvate  (cytosol)
   Genes: SW9_RS11055

Genes: SW9_RS12325, SW9_RS13235, SW9_RS16750, SW9_RS11045, SW9_RS11050, SW9_RS11100, SW9_RS16635, SW9_RS09340, SW9_RS09390, SW9_RS09385, SW9_RS05690, SW9_RS05995, SW9_RS05990, SW9_RS05985, SW9_RS15230, SW9_RS15415, SW9_RS10340, SW9_RS16840, SW9_RS17170, SW9_RS15615, SW9_RS11055, SW9_RS17095, SW9_RS17100, SW9_RS15310, SW9_RS05565, SW9_RS16940